Lipopolysaccharide biosynthesis in Prevotella nigrescens
Subsystem of 28133.90 (emmamglass/PATHGENN), a genome-scale metabolic model of Prevotella nigrescens. It holds 15 reactions and 16 genes.
The model file names no subsystems; reactions are grouped by the subsystem or pathway that their identifiers have in BiGG, VMH, KEGG or MetaCyc, so a group may be only a fragment of its pathway.
Gene identifiers with a prefix, such as pit:PIN17_A1815, appear to be sequence matches in KEGG and can belong to other species.

reaction | equation | compartment | EC | gene rule | PMID
rxn32365_c: 2-Dehydro-3-deoxy-D-octonate-8-phosphate | D-Arabinose5-phosphate + H2O + Phosphoenolpyruvate → 3-Deoxy-D-manno-octulosonate8-phosphate + Phosphate | cytosol | 2.5.1.55, 4.1.2.16 | pit:PIN17_A1815 | -
rxn32076_c: 3-Deoxy-Manno-Octulosonate-8-Phosphatase | H2O + 3-Deoxy-D-manno-octulosonate8-phosphate → Phosphate + KDO | cytosol | 3.1.3.45 | pit:PIN17_0317 | -
rxn02405_c: CTP:3-deoxy-D-manno-octulosonate cytidylyltransferase | CTP + KDO → CMP-KDO + PPi + H+ | cytosol | 2.7.7.38 | pit:PIN17_0312 or lyj:FKV23_08795 | -
rxn03439_c: Cmp-3-Deoxy-D-Manno-Oct-2-Ulosonate:(Kdo)-Lipid Iva 3-Deoxy-D-Manno-Oct-2-Ulosonate Transferase | KDO-lipid IV(A) + CMP-KDO ⇌ kdo2-lipid iva + CMP + H+ | cytosol | 2.4.99.13 | pit:PIN17_A0931 | -
rxn20026_c: LAUROYLACYLTRAN-RXN | kdo2-lipid iva + Dodecanoyl-ACP ⇌ Lauroyl-KDO2-lipid IV(A) + ACP | cytosol | 2.3.1.-, 2.3.1.241 | pit:PIN17_A0664 | -
rxn06848_c: Endotoxin Synthesis (myristoyl transferase) | kdo2-lipid a + ACP ⇌ Lauroyl-KDO2-lipid IV(A) + Myristoyl-ACP | cytosol | 2.3.1.- | btrh:F543_17070 | -
rxn06723_c: (3R)-3-Hydroxymyristoyl-[Acyl-Carrier Protein]:Udp-3-O-[(3R)-3-Hydroxymyristoyl]-Alpha-D-Glucosamine N-Acetyltransferase | UDP-2,3-bis(3-hydroxytetradecanoyl)glucosamine + ACP ⇌ UDP-3-O-(beta-hydroxymyristoyl)-D-glucosamine + HMA | cytosol | 2.3.1.191 | pit:PIN17_A1655 | -
rxn31098_c: LpxC deacetylase | UDP-3-O-(beta-hydroxymyristoyl)-N-acetylglucosamine + H2O ⇌ Acetate + UDP-3-O-(beta-hydroxymyristoyl)-D-glucosamine | cytosol | 3.5.1.108 | pit:PIN17_A1656 | -
rxn06729_c: (R)-3-Hydroxytetradecanoly-[Acyl-Carrier-Protein]:Udp-N-Acetyl-Glucosamine 3-O-(3-Hydroxytetradecanoyl)Transferase | UDP-N-acetylglucosamine + H+ + HMA ⇌ UDP-3-O-(beta-hydroxymyristoyl)-N-acetylglucosamine + ACP | cytosol | 2.3.1.129 | pit:PIN17_A1657 or pit:PIN17_A1934 | -
rxn03182_c: Cmp-3-Deoxy-D-Manno-Oct-2-Ulosonate:Lipid Iva 3-Deoxy-D-Manno-Oct-2-Ulosonate Transferase | CMP-KDO + Lipid IV(A) ⇌ KDO-lipid IV(A) + CMP + H+ | cytosol | 2.4.99.12 | pit:PIN17_A0931 | -
rxn13940_c: D-glycero-D-manno-hepose 1-phosphate adenyltransferase | D-Glycero-D-manno-heptose1-phosphate + ATP → ADP-D-glycero-D-manno-heptose + PPi | cytosol | 2.7.7.70 | bhl:Bache_2115 | -
rxn13941_c: D-glycero-D-manno-heptose 7-phosphate kinase | D-Glycero-D-manno-heptose7-phosphate + ATP ⇌ D-Glycero-D-manno-heptose1-7-bisphosphate + ADP + H+ | cytosol | 2.7.1.167 | bhl:Bache_2115 | -
rxn20046_c: Udp-2,3-Diacylglucosamine Pyrophosphatase | UDP-2,3-bis(3-hydroxytetradecanoyl)glucosamine + H2O → Lipid X + 2 H+ + UMP | cytosol | 3.6.1.54 | pit:PIN17_A0709 | -
rxn03159_c: Udp-2,3-Bis(3-Hydroxytetradecanoyl)Glucosamine:2,3-Bis-(3-Hydroxytetradecanoyl)-Alpha-D-Glucosaminyl-1-Phosphate 2,3-Bis(3-Hydroxytetradecanoyl)-Glucosaminyltransferase | UDP-2,3-bis(3-hydroxytetradecanoyl)glucosamine + Lipid X ⇌ Lipid A disaccharide + UDP | cytosol | 2.4.1.182 | bacc:BRDCF_p905 or pit:PIN17_A0109 | -
rxn27286_c: Lipid-A 4'-Kinase | ATP + Lipid A disaccharide ⇌ Lipid IV(A) + ADP + H+ | cytosol | 2.7.1.130 | pit:PIN17_A1803 | -